One subsystem of Model Exported from COBRA Toolbox (emilpaulitz/PCM), a genome-scale metabolic model of an organism or community that the file does not name: 82 reactions.

1. t_CLT
   gamma-L-Glutamyl-L-cysteine [chloroplast] -> gamma-L-Glutamyl-L-cysteine [cytosol]

2. glycolate transporter
   Glycolate [chloroplast] <-> Glycolate [cytosol] + photorespiration exchange constraint [chloroplast]

3. glycerate transporter
   Glycerate [chloroplast] <-> D-glycerate [cytosol] + photorespiration exchange constraint [chloroplast]

4. t_MEX
   Maltose [chloroplast] -> Maltose [cytosol]

5. t_PPT
   Orthophosphate [chloroplast] + Phosphoenolpyruvate [cytosol] <-> Orthophosphate [cytosol] + Phosphoenolpyruvate [chloroplast]

6. t_XPT_E4P
   Orthophosphate [chloroplast] + D-Erythrose 4-phosphate [cytosol] -> Orthophosphate [cytosol] + Erythrose 4-phosphate [chloroplast]

7. t_XPT_R5P
   Orthophosphate [chloroplast] + D-Ribulose 5-phosphate [cytosol] -> Orthophosphate [cytosol] + Ribulose 5-phosphate [chloroplast]

8. t_XPT_X5P
   Orthophosphate [chloroplast] + D-Xylulose 5-phosphate [cytosol] -> Orthophosphate [cytosol] + Xylulose 5-phosphate [chloroplast]

9. t_pGlcT
   Glucose [chloroplast] -> Glucose [cytosol]

10. AC diffusion
   Acetate [cytosol] <-> Acetate [chloroplast]

11. Brittle1 protein transporter
   Adenosine 5-monophosphate [chloroplast] -> Adenosine 5-monophosphate [cytosol]

12. NAD transporter
   Adenosine 5-monophosphate [chloroplast] + Nicotinamide adenine dinucleotide [cytosol] <-> Nicotinamide adenine dinucleotide [chloroplast] + Adenosine 5-monophosphate [cytosol]

13. Brittle1 protein transporter
   Adenosine 5-diphosphate [chloroplast] -> Adenosine 5-diphosphate [cytosol]

14. t_NTT
   Adenosine 5-triphosphate [cytosol] + Adenosine 5-diphosphate [chloroplast] <-> Adenosine 5-triphosphate [chloroplast] + Adenosine 5-diphosphate [cytosol]

15. Brittle1 protein transporter
   Adenosine 5-triphosphate [chloroplast] -> Adenosine 5-triphosphate [cytosol]

16. Import Pi
   3 Adenosine 5-triphosphate [cytosol] + 3 H2O, water [cytosol] -> 3 Adenosine 5-diphosphate [cytosol] + Orthophosphate [chloroplast] + 2 Orthophosphate [cytosol] + 3 H+, proton [chloroplast]

17. NAD transporter
   Adenosine 5-diphosphate [chloroplast] + Nicotinamide adenine dinucleotide [cytosol] <-> Nicotinamide adenine dinucleotide [chloroplast] + Adenosine 5-diphosphate [cytosol]

18. transport, PC
   H+, proton [cytosol] <-> H+, proton [chloroplast]

19. Tr_Pyr_H_hc
   H+, proton [cytosol] + Pyruvate [cytosol] <-> Pyruvate [chloroplast] + H+, proton [chloroplast]

20. Tr_Pyr_Mal_hc
   Pyruvate [chloroplast] + Malate [cytosol] <-> Malate [chloroplast] + Pyruvate [cytosol]

21. t_DiT1
   alpha-Ketoglutarate, 2-Oxoglutarate [cytosol] + Malate [chloroplast] -> alpha-Ketoglutarate, 2-Oxoglutarate [chloroplast] + Malate [cytosol]

22. t_DiT2
   Glutamate [chloroplast] + Malate [cytosol] -> Glutamate [cytosol] + Malate [chloroplast]

23. Glu importer
   Glutamate [cytosol] -> Glutamate [chloroplast]

24. t_DiT1b
   Oxaloacetate [cytosol] + Malate [chloroplast] -> Oxaloacetate [chloroplast] + Malate [cytosol]

25. Nucleotide transporter
   Adenosine 5-triphosphate [cytosol] + Adenosine 5-diphosphate [chloroplast] + Orthophosphate [chloroplast] -> Adenosine 5-triphosphate [chloroplast] + Adenosine 5-diphosphate [cytosol] + Orthophosphate [cytosol]

26. transport, CAs
   N-Carbamoyl-L-aspartate [chloroplast] <-> N-Carbamoyl-L-aspartate [cytosol]

27. transport, CMP
   Cytidine 5-monophosphate [chloroplast] <-> Cytidine 5-monophosphate [cytosol]

28. CO2 diffusion
   CO2, carbon dioxide [cytosol] <-> CO2, carbon dioxide [chloroplast]

29. transport, Coenzyme-A
   Coenzyme A [cytosol] <-> Coenzyme A [chloroplast]

30. transport, CTP
   Cytidine triphosphate [cytosol] <-> Cytidine triphosphate [chloroplast]

31. Fum exporter
   Fumarate [chloroplast] -> Fumarate [cytosol]

32. transport, GDP
   Guanosine diphosphate [cytosol] <-> Guanosine diphosphate [chloroplast]

33. G6P exporter
   Orthophosphate [chloroplast] + beta-D-glucose 6-phosphate [cytosol] -> Orthophosphate [cytosol] + beta-D-glucose 6-phosphate [chloroplast]

34. transport, GTP
   Guanosine triphosphate [cytosol] <-> Guanosine triphosphate [chloroplast]

35. H2O diffusion
   H2O, water [cytosol] <-> H2O, water [chloroplast]

36. H2S diffusion
   Hydrosulfide [cytosol] <-> Hydrosulfide [chloroplast]

37. H-Cys exporter
   Homocysteine [chloroplast] -> Homocysteine [cytosol]

38. transport, MOB
   3-Methyl-2-oxobutanoate [chloroplast] <-> 3-Methyl-2-oxobutanoate [cytosol]

39. transport, NAR
   Nicotinic acid ribonucleotide [chloroplast] <-> Nicotinic acid ribonucleotide [cytosol]

40. NAD transporter
   Nicotinamide adenine dinucleotide [cytosol] <-> Nicotinamide adenine dinucleotide [chloroplast]

41. NO2 transporter
   Nitrite [cytosol] -> Nitrite [chloroplast]

42. O2 diffusion
   O2, oxygen [cytosol] <-> O2, oxygen [chloroplast]

43. Phe exporter
   Phenylalanine [chloroplast] -> Phenylalanine [cytosol]

44. Polyol transporter 5
   D-Ribose [cytosol] -> D-Ribose [chloroplast]

45. PRPP exporter
   5-Phosphoribosyl 1-pyrophosphate [chloroplast] -> 5-Phosphoribosyl 1-pyrophosphate [cytosol]

46. Ser exporter
   Serine [chloroplast] -> Serine [cytosol]

47. SO4 diffusion
   Sulfate [cytosol] <-> Sulfate [chloroplast]

48. TP/Pi translocator
   Orthophosphate [cytosol] + Glyceraldehyde 3-phosphate [chloroplast] <-> Orthophosphate [chloroplast] + Glyceraldehyde 3-phosphate [cytosol]

49. TP/Pi translocator
   Orthophosphate [cytosol] + Dihydroxyacetone phosphate [chloroplast] <-> Orthophosphate [chloroplast] + Dihydroxyacetone phosphate [cytosol]

50. transport, Uracil
   H+, proton [cytosol] + Uracil [cytosol] -> H+, proton [chloroplast] + Uracil [chloroplast]

51. transport, dAD
   (R)-N6-dihydrolipoyl-L-lysyl-(protein) [cytosol] <-> (R)-N6-dihydrolipoyl-L-lysyl-(protein) [chloroplast]

52. transport, SA
   Shikimate [chloroplast] <-> Shikimate [cytosol]

53. Lys exporter
   Lysine [chloroplast] -> Lysine [cytosol]

54. ABC Acyl Transporter D family member 2, chloroplastic
   [FA0705] CoA 16:0 [Palmitoyl-CoA] [outerChloroplastEnvelopeMembrane] -> [FA0705] CoA 16:0 [Palmitoyl-CoA] [cytosol]

55. ABC Acyl Transporter D family member 2, chloroplastic
   [FA0705] CoA 18:0 [Stearoyl-CoA] [outerChloroplastEnvelopeMembrane] -> [FA0705] CoA 18:0 [Stearoyl-CoA] [cytosol]

56. ABC Acyl Transporter D family member 2, chloroplastic
   [FA0705] CoA 18:1(9Z) [Oleoyl-CoA] [outerChloroplastEnvelopeMembrane] -> [FA0705] CoA 18:1(9Z) [Oleoyl-CoA] [cytosol]

57. protein FATTY ACID EXPORT 1, chloroplastic
   [FA0101] FA 16:0 [chloroplast] -> [FA0101] FA 16:0 [outerChloroplastEnvelopeMembrane]

58. protein FATTY ACID EXPORT 1, chloroplastic
   [FA0101] FA 18:0 [chloroplast] -> [FA0101] FA 18:0 [outerChloroplastEnvelopeMembrane]

59. Protein FATTY ACID EXPORT 1, chloroplastic
   [FA0101] FA 18:1(9Z) [chloroplast] -> [FA0101] FA 18:1(9Z) [outerChloroplastEnvelopeMembrane]

60. transport, PC
   [GP0101] PC(16:0/18:2(9Z,12Z)) [cytosol] <-> [GP0101] PC(16:0/18:2(9Z,12Z)) [outerChloroplastEnvelopeMembrane]

61. transport, PC
   [GP0101] PC(18:1(9Z)_18:2(9Z,12Z)) [cytosol] <-> [GP0101] PC(18:1(9Z)_18:2(9Z,12Z)) [outerChloroplastEnvelopeMembrane]

62. transport, PC
   [GP0101] PC(18:2(9Z,12Z)/18:2(9Z,12Z)) [cytosol] <-> [GP0101] PC(18:2(9Z,12Z)/18:2(9Z,12Z)) [outerChloroplastEnvelopeMembrane]

63. transport, PA
   [GP1001] PA(16:0/18:2(9Z,12Z)), eukaryotic [outerChloroplastEnvelopeMembrane] -> [GP1001] PA(16:0/18:2(9Z,12Z)), eukaryotic [chloroplastMembrane]

64. transport, PA
   [GP1001] PA(18:1(9Z)_18:2(9Z,12Z)) [outerChloroplastEnvelopeMembrane] -> [GP1001] PA(18:1(9Z)_18:2(9Z,12Z)) [chloroplastMembrane]

65. transport, PA
   [GP1001] PA(18:2(9Z,12Z)/18:2(9Z,12Z)) [outerChloroplastEnvelopeMembrane] -> [GP1001] PA(18:2(9Z,12Z)/18:2(9Z,12Z)) [chloroplastMembrane]

66. fatty acid binding proteins
   [FA0705] CoA 18:2(9Z,12Z) [Linoleoyl-CoA] [chloroplastMembrane] -> [FA0705] CoA 18:2(9Z,12Z) [Linoleoyl-CoA] [cytosol]

67. fatty acid binding proteins
   [FA0705] CoA 18:3(9Z,12Z,15Z) [Linolenoyl-CoA] [chloroplastMembrane] -> [FA0705] CoA 18:3(9Z,12Z,15Z) [Linolenoyl-CoA] [cytosol]

68. transport, beta-GG
   3-beta-D-Galactosyl-sn-glycerol [chloroplast] <-> 3-beta-D-Galactosyl-sn-glycerol [cytosol]

69. transport, OPDA
   [FA0201] FA 18:4;O [(15Z)-12-Oxophyto-10,15-dienoate] [chloroplastMembrane] <-> [FA0201] FA 18:4;O [(15Z)-12-Oxophyto-10,15-dienoate] [cytosol]

70. transport, tRNA
   tRNA(Glu) [cytosol] <-> tRNA(Glu) [chloroplast]

71. adomet / adohcy exchange
   S-Adenosylmethionine [chloroplast] + Adenosylhomocysteine [cytosol] <-> Adenosylhomocysteine [chloroplast] + S-Adenosylmethionine [cytosol]
   Note: see doi.org/10.1104/pp.106.086975 , doi.org/10.3389/fpls.2021.643403

72. Ammonia transporter
   Ammonia [cytosol] -> Ammonia [chloroplast]

73. Xanthoxin transporter, precursor for ABA production
   Xanthoxin [chloroplast] -> Xanthoxin [cytosol]

74. p-ABA transporter, precursor for THF production
   4-Aminobenzoate; p-ABA [chloroplast] -> 4-Aminobenzoate; p-ABA [cytosol] + THF biosynthesis ex-/import constraint [chloroplast]

75. Tr_THF
   5,6,7,8-Tetrahydrofolate [cytosol] + THF biosynthesis ex-/import constraint [chloroplast] <-> 5,6,7,8-Tetrahydrofolate [chloroplast]

76. trans-zeatin riboside transporter, precursor for zeatin/cytokininin production
   trans-Zeatin riboside [chloroplast] -> trans-Zeatin riboside [cytosol]

77. riboflavin transporter
   Riboflavin [chloroplast] -> Riboflavin [cytosol]
   Note: Riboflavin produced in chloroplasts and metabolized in plastid, cytosol, mitochondrion according to Sandoval et al 2008 ( 10.1074/jbc.M803416200 )

78. 2-Oxoglutaramate transporter
   2-Oxoglutaramate [cytosol] -> 2-Oxoglutaramate [chloroplast]

79. 2-Oxosuccinamate transporter
   2-Oxosuccinamate [cytosol] -> 2-Oxosuccinamate [chloroplast]

80. t TPT DAP
   Orthophosphate [cytosol] + Dihydroxyacetone phosphate [chloroplast] + 3-Phosphoglycerate [cytosol] -> Orthophosphate [chloroplast] + Dihydroxyacetone phosphate [cytosol] + 3-Phosphoglycerate [chloroplast]

81. TP/Pi translocator
   Orthophosphate [cytosol] + 3-Phosphoglycerate [chloroplast] <-> Orthophosphate [chloroplast] + 3-Phosphoglycerate [cytosol]

82. t TPT G3P
   Orthophosphate [cytosol] + Glyceraldehyde 3-phosphate [chloroplast] + 3-Phosphoglycerate [cytosol] -> Orthophosphate [chloroplast] + Glyceraldehyde 3-phosphate [cytosol] + 3-Phosphoglycerate [chloroplast]

Subsystem: transport